Biotin metabolism in Francisella tularensis subsp. tularensis SCHU S4
Subsystem of KBase model GCF_000008985.1, a genome-scale metabolic model of Francisella tularensis subsp. tularensis SCHU S4. It holds 3 reactions and 3 genes.
The model file names no subsystems; reactions are grouped by the subsystem or pathway that their identifiers have in BiGG, VMH, KEGG or MetaCyc, so a group may be only a fragment of its pathway.

1. 6-Carboxyhexanoyl-CoA:L-alanine C-carboxyhexanoyltransferase (decarboxylating) (rxn02297_c0), EC 2.3.1.47
   L-Alanine + H+ + Pimeloyl-CoA -> CoA + CO2 + 8-Amino-7-oxononanoate  (cytosol)
   Genes: FTT_0936c
   KEGG R03210

2. S-Adenosyl-L-methionine:8-amino-7-oxononanoate aminotransferase (rxn02312_c0), EC 2.6.1.62
   S-Adenosyl-L-methionine + 8-Amino-7-oxononanoate <-> 7-8-Diaminononanoate + S-Adenosyl-4-methylthio-2-oxobutanoate  (cytosol)
   Genes: FTT_0938
   KEGG R03231

3. 7,8-Diaminononanoate:carbon-dioxide cyclo-ligase (rxn02277_c0), EC 6.3.3.3
   ATP + CO2 + 7-8-Diaminononanoate -> ADP + Phosphate + 3 H+ + Dethiobiotin  (cytosol)
   Genes: FTT_0934c
   KEGG R03182

Genes: FTT_0938, FTT_0934c, FTT_0936c